One subsystem of Path2Models BMID000000141747, a genome-scale metabolic model of Prochlorococcus marinus (strain MIT 9301): 1 reaction and 4 genes.
The model assigns no subsystems; reactions are grouped by the KEGG pathway of their KEGG reaction, so a group may be only a fragment of its pathway. Arrows are two-way because the pipeline did not curate directions.

1. Acetyl-CoA:carbon-dioxide ligase (ADP-forming), EC 6.4.1.2
   H(+) + malonyl-CoA(5-) + ADP + phosphate ⇌ acetyl-CoA(4-) + ATP + bicarbonate  (intracellular)
   Genes: P9301_00261 or P9301_00711 or P9301_05601 or P9301_08451

Subsystem: Aflatoxin biosynthesis